# 2-Oxocarboxylic acid metabolism - Pseudomonas fluorescens SBW25
KEGG pathway pfs01210
Organism: Pseudomonas fluorescens SBW25 (Prokaryotes > Bacteria > other Gammaproteobacteria > Pseudomonas)
Projected from a reference pathway through KEGG orthologs, so not all of it need apply to this organism.
Class: Pathway map

Valine/isoleucine biosynthesis, pyruvate => valine / 2-oxobutanoate => isoleucine (module M00019, complete in this genome)
1. Pyruvate => (S)-2-Acetolactate. (S)-2-Acetolactate + CO2 <=> 2 Pyruvate (R00226, EC 2.2.1.6). Catalysed by acetolactate synthase I/II/III large subunit: PFLU_1503, PFLU_3087, PFLU_5220; acetolactate synthase I/III small subunit: PFLU_5219.
2. (S)-2-Acetolactate <=> 3-Hydroxy-3-methyl-2-oxobutanoic acid (R05071, EC 1.1.1.86). Catalysed by ketol-acid reductoisomerase: PFLU_5218.
3. 3-Hydroxy-3-methyl-2-oxobutanoic acid => (R)-2,3-Dihydroxy-3-methylbutanoate. (R)-2,3-Dihydroxy-3-methylbutanoate + NADP+ <=> 3-Hydroxy-3-methyl-2-oxobutanoic acid + NADPH + H+ (R04440, EC 1.1.1.86). Catalysed by ketol-acid reductoisomerase: PFLU_5218.
  Alternative to steps 2-3: (S)-2-Acetolactate => (R)-2,3-Dihydroxy-3-methylbutanoate. (R)-2,3-Dihydroxy-3-methylbutanoate + NADP+ <=> (S)-2-Acetolactate + NADPH + H+ (R04439, EC 1.1.1.86). Catalysed by ketol-acid reductoisomerase: PFLU_5218.
4. (R)-2,3-Dihydroxy-3-methylbutanoate => 3-Methyl-2-oxobutanoic acid. (R)-2,3-Dihydroxy-3-methylbutanoate <=> 3-Methyl-2-oxobutanoic acid + H2O (R04441, EC 4.2.1.9). Catalysed by dihydroxy-acid dehydratase: ilvD (PFLU_5797).
5. 3-Methyl-2-oxobutanoic acid <=> L-Valine. L-Valine + 2-Oxoglutarate <=> 3-Methyl-2-oxobutanoic acid + L-Glutamate (R01214, EC 2.6.1.42). Catalysed by branched-chain amino acid aminotransferase: PFLU_3968.
6. New starting compound: 2-Oxobutanoate => (S)-2-Aceto-2-hydroxybutanoate. Pyruvate + 2-Oxobutanoate <=> (S)-2-Aceto-2-hydroxybutanoate + CO2 (R08648, EC 2.2.1.6). Catalysed by acetolactate synthase I/II/III large subunit: PFLU_1503, PFLU_3087, PFLU_5220; acetolactate synthase I/III small subunit: PFLU_5219.
7. (S)-2-Aceto-2-hydroxybutanoate <=> (R)-3-Hydroxy-3-methyl-2-oxopentanoate (R05069, EC 1.1.1.86). Catalysed by ketol-acid reductoisomerase: PFLU_5218.
8. (R)-3-Hydroxy-3-methyl-2-oxopentanoate => (R)-2,3-Dihydroxy-3-methylpentanoate. (R)-2,3-Dihydroxy-3-methylpentanoate + NADP+ <=> (R)-3-Hydroxy-3-methyl-2-oxopentanoate + NADPH + H+ (R05068, EC 1.1.1.86). Catalysed by ketol-acid reductoisomerase: PFLU_5218.
9. (R)-2,3-Dihydroxy-3-methylpentanoate => (S)-3-Methyl-2-oxopentanoic acid. (R)-2,3-Dihydroxy-3-methylpentanoate <=> (S)-3-Methyl-2-oxopentanoic acid + H2O (R05070, EC 4.2.1.9). Catalysed by dihydroxy-acid dehydratase: ilvD.
10. (S)-3-Methyl-2-oxopentanoic acid <=> L-Isoleucine. L-Isoleucine + 2-Oxoglutarate <=> (S)-3-Methyl-2-oxopentanoic acid + L-Glutamate (R02199, EC 2.6.1.42). Catalysed by branched-chain amino acid aminotransferase: PFLU_3968.

Citrate cycle, first carbon oxidation, oxaloacetate => 2-oxoglutarate (module M00010, complete in this genome)
1. Oxaloacetate + Acetyl-CoA => Citrate. Citrate + CoA <=> Acetyl-CoA + H2O + Oxaloacetate (R00351, EC 2.3.3.1, 2.3.3.5). Catalysed by citrate synthase: gltA (PFLU_1815); 2-methylcitrate synthase: PFLU_4631.
2. Citrate => Isocitrate. Citrate <=> cis-Aconitate + H2O (R01325, EC 4.2.1.3). Catalysed by aconitate hydratase 2 / 2-methylisocitrate dehydratase: PFLU_3489; aconitate hydratase A / 2-methylisocitrate dehydratase: acnA (PFLU_1542). Then: Isocitrate <=> cis-Aconitate + H2O (R01900, EC 4.2.1.3). Catalysed by aconitate hydratase 2 / 2-methylisocitrate dehydratase: PFLU_3489; aconitate hydratase A / 2-methylisocitrate dehydratase: acnA. Alternatively: Citrate <=> Isocitrate (R01324, EC 4.2.1.3). Catalysed by aconitate hydratase 2 / 2-methylisocitrate dehydratase: PFLU_3489; aconitate hydratase A / 2-methylisocitrate dehydratase: acnA.
3. Isocitrate => 2-Oxoglutarate. Isocitrate + NADP+ <=> Oxalosuccinate + NADPH + H+ (R01899, EC 1.1.1.42). Catalysed by isocitrate dehydrogenase: PFLU_3808, PFLU_3809. Then: Oxalosuccinate <=> 2-Oxoglutarate + CO2 (R00268, EC 1.1.1.42). Catalysed by isocitrate dehydrogenase: PFLU_3808, PFLU_3809. Alternatively: Isocitrate + NADP+ <=> 2-Oxoglutarate + CO2 + NADPH + H+ (R00267, EC 1.1.1.42). Catalysed by isocitrate dehydrogenase: PFLU_3808, PFLU_3809.

Ornithine biosynthesis, glutamate => ornithine (module M00028, complete in this genome)
1. L-Glutamate => N-Acetyl-L-glutamate. Acetyl-CoA + L-Glutamate <=> CoA + N-Acetyl-L-glutamate (R00259, EC 2.3.1.1). Catalysed by glutamate N-acetyltransferase / amino-acid N-acetyltransferase: PFLU_4932; amino-acid N-acetyltransferase: argA (PFLU_5862); N-acetylglutamate synthase: PFLU_3627.
2. N-Acetyl-L-glutamate => N-Acetyl-L-glutamate 5-phosphate. ATP + N-Acetyl-L-glutamate <=> ADP + N-Acetyl-L-glutamate 5-phosphate (R02649, EC 2.7.2.8). Catalysed by acetylglutamate kinase: argB (PFLU_5987).
3. N-Acetyl-L-glutamate 5-phosphate => N-Acetyl-L-glutamate 5-semialdehyde. N-Acetyl-L-glutamate 5-semialdehyde + Orthophosphate + NADP+ <=> N-Acetyl-L-glutamate 5-phosphate + NADPH + H+ (R03443, EC 1.2.1.38). Catalysed by N-acetyl-gamma-glutamyl-phosphate reductase: argC (PFLU_5548).
4. N-Acetyl-L-glutamate 5-semialdehyde => N-Acetylornithine. N-Acetylornithine + 2-Oxoglutarate <=> N-Acetyl-L-glutamate 5-semialdehyde + L-Glutamate (R02283, EC 2.6.1.11). Catalysed by acetylornithine/N-succinyldiaminopimelate aminotransferase: argD (PFLU_1624), PFLU_5604.
5. N-Acetylornithine => L-Ornithine. N-Acetylornithine + H2O <=> Acetate + L-Ornithine (R00669, EC 3.5.1.16). Catalysed by acetylornithine deacetylase: PFLU_4040, PFLU_4265, argE (PFLU_5863). Alternatively: N-Acetylornithine + L-Glutamate <=> L-Ornithine + N-Acetyl-L-glutamate (R02282, EC 2.3.1.35). Catalysed by glutamate N-acetyltransferase / amino-acid N-acetyltransferase: PFLU_4932.

Leucine biosynthesis, 2-oxoisovalerate => 2-oxoisocaproate (module M00432, complete in this genome)
1. 3-Methyl-2-oxobutanoic acid + Acetyl-CoA => alpha-Isopropylmalate. alpha-Isopropylmalate + CoA <=> Acetyl-CoA + 3-Methyl-2-oxobutanoic acid + H2O (R01213, EC 2.3.3.13). Catalysed by 2-isopropylmalate synthase: PFLU_5050.
2. alpha-Isopropylmalate => (2R,3S)-3-Isopropylmalate. alpha-Isopropylmalate <=> 2-Isopropylmaleate + H2O (R03968, EC 4.2.1.33). Catalysed by 3-isopropylmalate/(R)-2-methylmalate dehydratase large subunit: leuC (PFLU_2049), PFLU_4196; 3-isopropylmalate/(R)-2-methylmalate dehydratase small subunit: leuD (PFLU_2050), PFLU_4195. Then: (2R,3S)-3-Isopropylmalate <=> 2-Isopropylmaleate + H2O (R04001, EC 4.2.1.33). Catalysed by 3-isopropylmalate/(R)-2-methylmalate dehydratase large subunit: leuC, PFLU_4196; 3-isopropylmalate/(R)-2-methylmalate dehydratase small subunit: leuD, PFLU_4195.
3. (2R,3S)-3-Isopropylmalate => 4-Methyl-2-oxopentanoate. (2R,3S)-3-Isopropylmalate + NAD+ <=> (2S)-2-Isopropyl-3-oxosuccinate + NADH + H+ (R04426, EC 1.1.1.85). Catalysed by 3-isopropylmalate dehydrogenase: PFLU_4193. Then: 4-Methyl-2-oxopentanoate + CO2 <=> (2S)-2-Isopropyl-3-oxosuccinate (R01652). Non-enzymatic.

Ectoine biosynthesis, aspartate => ectoine (module M00033, partly present)
1. L-Aspartate => 4-Phospho-L-aspartate. ATP + L-Aspartate <=> ADP + 4-Phospho-L-aspartate (R00480, EC 2.7.2.4). Catalysed by aspartate kinase: PFLU_4747.
2. 4-Phospho-L-aspartate => L-Aspartate 4-semialdehyde. L-Aspartate 4-semialdehyde + Orthophosphate + NADP+ <=> 4-Phospho-L-aspartate + NADPH + H+ (R02291, EC 1.2.1.11). Catalysed by aspartate-semialdehyde dehydrogenase: PFLU_4192.
3. L-Aspartate 4-semialdehyde => L-2,4-Diaminobutanoate. L-Glutamate + L-Aspartate 4-semialdehyde <=> 2-Oxoglutarate + L-2,4-Diaminobutanoate (R06977, EC 2.6.1.76). Catalysed by diaminobutyrate-2-oxoglutarate transaminase: PFLU_2198, PFLU_3217, PFLU_4378.
4. L-2,4-Diaminobutanoate => N(gamma)-Acetyldiaminobutyrate. Reaction R06978. No gene is listed for this step.
5. N(gamma)-Acetyldiaminobutyrate => Ectoine. Reaction R06979. No gene is listed for this step.

Isoleucine biosynthesis, pyruvate => 2-oxobutanoate (module M00535, partly present)
1. Pyruvate => (R)-2-Methylmalate. Reaction R07399. No gene is listed for this step.
2. (R)-2-Methylmalate => 2-Methylmaleate. (R)-2-Methylmalate <=> 2-Methylmaleate + H2O (R03896, EC 4.2.1.35). Catalysed by 3-isopropylmalate/(R)-2-methylmalate dehydratase large subunit: leuC, PFLU_4196; 3-isopropylmalate/(R)-2-methylmalate dehydratase small subunit: leuD, PFLU_4195.
3. 2-Methylmaleate => D-erythro-3-Methylmalate. 2-Methylmaleate + H2O <=> D-erythro-3-Methylmalate (R03898, EC 4.2.1.35). Catalysed by 3-isopropylmalate/(R)-2-methylmalate dehydratase large subunit: leuC, PFLU_4196; 3-isopropylmalate/(R)-2-methylmalate dehydratase small subunit: leuD, PFLU_4195.
4. D-erythro-3-Methylmalate => 2-Oxobutanoate. 2-Oxobutanoate + CO2 + NADH + H+ <=> D-erythro-3-Methylmalate + NAD+ (R00994, EC 1.1.1.85). Catalysed by 3-isopropylmalate dehydrogenase: PFLU_4193.

Further reactions
  2-Oxoglutarate <=> L-Glutamate. L-Alanine + 2-Oxoglutarate <=> Pyruvate + L-Glutamate (R00258, EC 2.6.1.2). Catalysed by alanine-synthesizing transaminase: PFLU_1731.
  Links 2-Oxoglutarate + L-Phenylalanine and L-Glutamate + Phenylpyruvate. L-Phenylalanine + 2-Oxoglutarate <=> Phenylpyruvate + L-Glutamate (R00694, EC 2.6.1.1). Catalysed by aspartate aminotransferase: PFLU_2233, PFLU_3176, PFLU_4027, PFLU_4293; aspartate aminotransferase: PFLU_4460.
  Links 2-Oxoglutarate + L-Tyrosine and L-Glutamate + 3-(4-Hydroxyphenyl)pyruvate. L-Tyrosine + 2-Oxoglutarate <=> 3-(4-Hydroxyphenyl)pyruvate + L-Glutamate (R00734, EC 2.6.1.1). Catalysed by aspartate aminotransferase: PFLU_2233, PFLU_3176, PFLU_4027, PFLU_4293; aspartate aminotransferase: PFLU_4460.
  2-Oxoglutarate => Succinyl-CoA. 2-Oxoglutarate + CoA + NAD+ <=> Succinyl-CoA + CO2 + NADH + H+ (R08549, EC 1.2.1.105). Catalysed by 2-oxoglutarate dehydrogenase E1 component: sucA (PFLU_1820); dihydrolipoyl dehydrogenase: lpd (PFLU_1822), PFLU_3967; 2-oxoglutarate dehydrogenase E2 component (dihydrolipoamide succinyltransferase): sucB (PFLU_1821).
  2-Oxoadipate => Glutaryl-CoA. 2-Oxoadipate + CoA + NAD+ <=> Glutaryl-CoA + CO2 + NADH + H+ (R01933, EC 1.2.1.-). Catalysed by dihydrolipoyl dehydrogenase: lpd, PFLU_3967; 2-oxoglutarate dehydrogenase E2 component (dihydrolipoamide succinyltransferase): sucB.
  2-Oxoadipate <=> L-2-Aminoadipate. L-2-Aminoadipate + 2-Oxoglutarate <=> 2-Oxoadipate + L-Glutamate (R01939, EC 2.6.1.39). Catalysed by 2-aminoadipate transaminase: PFLU_4353.
  Pyruvate => Acetyl-CoA. Pyruvate + CoA + NAD+ <=> Acetyl-CoA + CO2 + NADH + H+ (R00209, EC 1.2.1.104). Catalysed by pyruvate dehydrogenase E1 component: aceE1 (PFLU_0460), PFLU_3193, PFLU_3920; dihydrolipoyl dehydrogenase: lpd, PFLU_3967; pyruvate dehydrogenase E2 component (dihydrolipoyllysine-residue acetyltransferase): aceF (PFLU_0459).
  3-Methyl-2-oxobutanoic acid => 2-Methylpropanoyl-CoA. 3-Methyl-2-oxobutanoic acid + CoA + NAD+ <=> 2-Methylpropanoyl-CoA + CO2 + NADH + H+ (R01210, EC 1.2.1.25). Catalysed by 2-oxoisovalerate dehydrogenase E1 component subunit alpha: PFLU_3964; 2-oxoisovalerate dehydrogenase E1 component subunit beta: PFLU_3965; dihydrolipoyl dehydrogenase: lpd, PFLU_3967; 2-oxoisovalerate dehydrogenase E2 component (dihydrolipoyl transacylase): PFLU_3966.
  2-Oxobutanoate <=> (S)-2-Aminobutanoate. (S)-2-Aminobutanoate + 2-Oxoglutarate <=> 2-Oxobutanoate + L-Glutamate (R10991, EC 2.6.1.42). Catalysed by branched-chain amino acid aminotransferase: PFLU_3968.
  (S)-3-Methyl-2-oxopentanoic acid => (S)-2-Methylbutanoyl-CoA. (S)-3-Methyl-2-oxopentanoic acid + CoA + NAD+ <=> (S)-2-Methylbutanoyl-CoA + CO2 + NADH + H+ (R03171, EC 1.2.1.25). Catalysed by 2-oxoisovalerate dehydrogenase E1 component subunit alpha: PFLU_3964; 2-oxoisovalerate dehydrogenase E1 component subunit beta: PFLU_3965; dihydrolipoyl dehydrogenase: lpd, PFLU_3967; 2-oxoisovalerate dehydrogenase E2 component (dihydrolipoyl transacylase): PFLU_3966.
  Oxaloacetate <=> L-Aspartate. L-Aspartate + 2-Oxoglutarate <=> Oxaloacetate + L-Glutamate (R00355, EC 2.6.1.1). Catalysed by aspartate aminotransferase: PFLU_2233, PFLU_3176, PFLU_4027, PFLU_4293; aspartate aminotransferase: PFLU_4460.
  alpha-Isopropylmalate => (2R,3S)-3-Isopropylmalate. (2R,3S)-3-Isopropylmalate <=> alpha-Isopropylmalate (R10170, EC 4.2.1.33). Catalysed by 3-isopropylmalate/(R)-2-methylmalate dehydratase large subunit: leuC, PFLU_4196; 3-isopropylmalate/(R)-2-methylmalate dehydratase small subunit: leuD, PFLU_4195.
  (2R,3S)-3-Isopropylmalate => 4-Methyl-2-oxopentanoate. (2R,3S)-3-Isopropylmalate + NAD+ <=> 4-Methyl-2-oxopentanoate + CO2 + NADH + H+ (R10052, EC 1.1.1.85). Catalysed by 3-isopropylmalate dehydrogenase: PFLU_4193.
  4-Methyl-2-oxopentanoate <=> L-Leucine. L-Leucine + 2-Oxoglutarate <=> 4-Methyl-2-oxopentanoate + L-Glutamate (R01090, EC 2.6.1.42). Catalysed by branched-chain amino acid aminotransferase: PFLU_3968.
  4-Methyl-2-oxopentanoate => 3-Methylbutanoyl-CoA. 4-Methyl-2-oxopentanoate + CoA + NAD+ <=> 3-Methylbutanoyl-CoA + CO2 + NADH + H+ (R01651, EC 1.2.1.25). Catalysed by 2-oxoisovalerate dehydrogenase E1 component subunit alpha: PFLU_3964; 2-oxoisovalerate dehydrogenase E1 component subunit beta: PFLU_3965; dihydrolipoyl dehydrogenase: lpd, PFLU_3967; 2-oxoisovalerate dehydrogenase E2 component (dihydrolipoyl transacylase): PFLU_3966.
  L-Alanine <=> Pyruvate. L-Alanine + Glyoxylate <=> Pyruvate + Glycine (R00369, EC 2.6.1.-). Catalysed by 2-aminoadipate transaminase: PFLU_4353.
  2-(2'-Methylthio)ethylmalic acid <=> 3-(2'-Methylthio)ethylmalic acid (R08620, EC 4.2.1.170). Catalysed by 3-isopropylmalate/(R)-2-methylmalate dehydratase large subunit: leuC, PFLU_4196.
  Links 2-Oxo-5-methylthiopentanoic acid and Homomethionine. 2-Oxo-5-methylthiopentanoic acid + L-Amino acid <=> Homomethionine + 2-Oxo acid (R08622, EC 2.6.1.-). Catalysed by branched-chain amino acid aminotransferase: PFLU_3968.
  2-(3'-Methylthio)propylmalic acid <=> 3-(3'-Methylthio)propylmalic acid (R08624, EC 4.2.1.170). Catalysed by 3-isopropylmalate/(R)-2-methylmalate dehydratase large subunit: leuC, PFLU_4196.
  Links 2-Oxo-6-methylthiohexanoic acid and Dihomomethionine. 2-Oxo-6-methylthiohexanoic acid + L-Amino acid <=> Dihomomethionine + 2-Oxo acid (R08626, EC 2.6.1.-). Catalysed by branched-chain amino acid aminotransferase: PFLU_3968.
  2-(4'-Methylthio)butylmalic acid <=> 3-(4'-Methylthio)butylmalic acid (R08628, EC 4.2.1.170). Catalysed by 3-isopropylmalate/(R)-2-methylmalate dehydratase large subunit: leuC, PFLU_4196.
  2-(5'-Methylthio)pentylmalic acid <=> 3-(5'-Methylthio)pentylmalic acid (R08634, EC 4.2.1.170). Catalysed by 3-isopropylmalate/(R)-2-methylmalate dehydratase large subunit: leuC, PFLU_4196.
  2-(6'-Methylthio)hexylmalic acid <=> 3-(6'-Methylthio)hexylmalic acid (R08641, EC 4.2.1.170). Catalysed by 3-isopropylmalate/(R)-2-methylmalate dehydratase large subunit: leuC, PFLU_4196.
  2-(7'-Methylthio)heptylmalic acid <=> 3-(7'-Methylthio)heptylmalic acid (R08645, EC 4.2.1.170). Catalysed by 3-isopropylmalate/(R)-2-methylmalate dehydratase large subunit: leuC, PFLU_4196.

Modules complete in this genome
  Valine/isoleucine biosynthesis, pyruvate => valine / 2-oxobutanoate => isoleucine (M00019)
  Ornithine biosynthesis, glutamate => ornithine (M00028)
  Citrate cycle, first carbon oxidation, oxaloacetate => 2-oxoglutarate (M00010)
  Citrate cycle, second carbon oxidation, 2-oxoglutarate => oxaloacetate (M00011)
  Leucine biosynthesis, 2-oxoisovalerate => 2-oxoisocaproate (M00432)
  Pyruvate oxidation, pyruvate => acetyl-CoA (M00307)
